Peptide metabolism in Streptococcus oralis SK313
Subsystem of AGORA2 Streptococcus oralis SK313, a genome-scale metabolic model of Streptococcus oralis SK313, version 2.01. It holds 18 reactions and 2 genes.

1. Hydrolysis of L-alanyl-L-aspartate (ALAASP1c), EC 3.4.11.23
   L-alanyl-L-aspartate + H2O ⇌ L-alanine + L-aspartate  (cytosol)
   Genes: Streptococcus_oralis_SK313__.RAST.CDS.936 or Streptococcus_oralis_SK313__.RAST.CDS.1608

2. Hydrolysis of L-alanyl-L-glutamine (ALAGLN1c), EC 3.4.11.23
   L-alanyl-L-glutamine + H2O ⇌ L-alanine + L-glutamine  (cytosol)
   Genes: Streptococcus_oralis_SK313__.RAST.CDS.936 or Streptococcus_oralis_SK313__.RAST.CDS.1608

3. Hydrolysis of L-alanyl-L-glutamate (ALAGLU1c), EC 3.4.11.23
   L-alanyl-L-glutamate + H2O ⇌ L-alanine + L-glutamate  (cytosol)
   Genes: Streptococcus_oralis_SK313__.RAST.CDS.936 or Streptococcus_oralis_SK313__.RAST.CDS.1608

4. Hydrolysis of L-alanylglycine (ALAGLY1c), EC 3.4.11.23
   L-alanylglycine + H2O ⇌ L-alanine + Glycine  (cytosol)
   Genes: Streptococcus_oralis_SK313__.RAST.CDS.936 or Streptococcus_oralis_SK313__.RAST.CDS.1608

5. Hydrolysis of L-alanyl-L-histidine (ALAHIS1c), EC 3.4.11.23
   L-alanyl-L-histidine + H2O ⇌ L-alanine + L-histidine  (cytosol)
   Genes: Streptococcus_oralis_SK313__.RAST.CDS.936 or Streptococcus_oralis_SK313__.RAST.CDS.1608

6. Hydrolysis of L-alanyl-L-leucine (ALALEU1c), EC 3.4.11.23
   L-alanyl-L-leucine + H2O ⇌ L-alanine + L-leucine  (cytosol)
   Genes: Streptococcus_oralis_SK313__.RAST.CDS.936 or Streptococcus_oralis_SK313__.RAST.CDS.1608

7. Hydrolysis of L-alanyl-L-threonine (ALATHR1c), EC 3.4.11.23
   L-alanyl-L-threonine + H2O ⇌ L-alanine + L-threonine  (cytosol)
   Genes: Streptococcus_oralis_SK313__.RAST.CDS.936 or Streptococcus_oralis_SK313__.RAST.CDS.1608

8. Hydrolysis of L-methionyl-L-alanine (METALA1c), EC 3.4.11.23
   H2O + L-methionyl-L-alanine ⇌ L-alanine + L-methionine  (cytosol)
   Genes: Streptococcus_oralis_SK313__.RAST.CDS.936 or Streptococcus_oralis_SK313__.RAST.CDS.1608

9. Hydrolysis of Glycyl-L-methionine (GLYMET1c), EC 3.4.11.23
   Glycyl-L-methionine + H2O ⇌ Glycine + L-methionine  (cytosol)
   Genes: Streptococcus_oralis_SK313__.RAST.CDS.936 or Streptococcus_oralis_SK313__.RAST.CDS.1608

10. Hydrolysis of Glycyl-L-asparagine (GLYASN1c), EC 3.4.11.23
   Glycyl-L-asparagine + H2O ⇌ L-asparagine + Glycine  (cytosol)
   Genes: Streptococcus_oralis_SK313__.RAST.CDS.936 or Streptococcus_oralis_SK313__.RAST.CDS.1608

11. Hydrolysis of Glycyl-L-aspartate (GLYASP1c), EC 3.4.11.23
   Glycyl-L-aspartate + H2O ⇌ L-aspartate + Glycine  (cytosol)
   Genes: Streptococcus_oralis_SK313__.RAST.CDS.936 or Streptococcus_oralis_SK313__.RAST.CDS.1608

12. Hydrolysis of Glycyl-L-glutamine (GLYGLN1c), EC 3.4.11.23
   Glycyl-L-glutamine + H2O ⇌ L-glutamine + Glycine  (cytosol)
   Genes: Streptococcus_oralis_SK313__.RAST.CDS.936 or Streptococcus_oralis_SK313__.RAST.CDS.1608

13. Hydrolysis of Glycyl-L-glutamate (GLYGLU1c), EC 3.4.11.23
   Glycyl-L-glutamate + H2O ⇌ L-glutamate + Glycine  (cytosol)
   Genes: Streptococcus_oralis_SK313__.RAST.CDS.936 or Streptococcus_oralis_SK313__.RAST.CDS.1608

14. Hydrolysis of Glycylleucine (GLYLEUHYDROc), EC 3.4.11.2
   Glycylleucine + H2O ⇌ Glycine + L-leucine  (cytosol)
   Genes: Streptococcus_oralis_SK313__.RAST.CDS.936 or Streptococcus_oralis_SK313__.RAST.CDS.1608

15. Hydrolysis of Glycylphenylalanine (GLYPHEHYc), EC 3.4.11.2
   Glycylphenylalanine + H2O ⇌ Glycine + L-phenylalanine  (cytosol)
   Genes: Streptococcus_oralis_SK313__.RAST.CDS.936 or Streptococcus_oralis_SK313__.RAST.CDS.1608

16. Hydrolysis of Prolylglycine (GLYPROPRO1c), EC 3.4.13.18
   Glycylproline + H2O ⇌ Glycine + L-proline  (cytosol)
   Genes: Streptococcus_oralis_SK313__.RAST.CDS.936 or Streptococcus_oralis_SK313__.RAST.CDS.1608

17. Hydrolysis of Glycyl-L-tyrosine (GLYTYR1c), EC 3.4.11.23
   Glycyl-L-tyrosine + H2O ⇌ Glycine + L-tyrosine  (cytosol)
   Genes: Streptococcus_oralis_SK313__.RAST.CDS.936 or Streptococcus_oralis_SK313__.RAST.CDS.1608

18. Gly-Cys aminopeptidase (AMPTASEGC)
   Gly-Cys + H2O → L-cysteine + Glycine  (cytosol)
   Genes: Streptococcus_oralis_SK313__.RAST.CDS.936 or Streptococcus_oralis_SK313__.RAST.CDS.1608